# Metabolic pathways - Halorussus limi (part 4 of 6)
KEGG pathway halx01100
Organism: Halorussus limi (Prokaryotes > Archaea > Methanobacteriota > Halorussus)
Derived from the reference map by orthology, which does not show that the pathway is active here.

[Pentose phosphate pathway, oxidative phase, glucose-6P => ribulose-5P (module M00006, partly present)]
Step 3: 6-Phospho-D-gluconate <=> D-Ribulose 5-phosphate. 6-Phospho-D-gluconate + NADP+ <=> D-Ribulose 5-phosphate + CO2 + NADPH + H+ (R01528, EC 1.1.1.44). Catalysed by 6-phosphogluconate dehydrogenase: gnd (M0R89_08135). Alternatively: 6-Phospho-D-gluconate + NAD+ <=> D-Ribulose 5-phosphate + CO2 + NADH + H+ (R10221, EC 1.1.1.343). Catalysed by 6-phosphogluconate dehydrogenase: gnd.

[Betaine degradation, bacteria, betaine => pyruvate (module M00975, partly present)]
Step 1: Betaine <=> N,N-Dimethylglycine. Reaction R13016. No gene is listed for this step.
Step 2: N,N-Dimethylglycine <=> Sarcosine. Reaction R01564 or R01565 or R13028. No gene is listed for this step.
Step 3: Sarcosine <=> Glycine. Sarcosine + H2O + Oxygen <=> Glycine + Formaldehyde + Hydrogen peroxide (R00610, EC 1.5.3.1). Catalysed by sarcosine oxidase: solA (M0R89_12260).
Step 4: Glycine <=> L-Serine. Reaction R00945 (M0R89_01070), as in step 1 of module M00346.
Step 5: L-Serine <=> Pyruvate. L-Serine <=> Pyruvate + Ammonia (R00220, EC 4.3.1.19). Catalysed by threonine dehydratase: ilvA (M0R89_06775), ilvA (M0R89_06865).

[Thiamine salvage pathway, HMP/HET => TMP (module M00899, partly present)]
Step 1: 5-(2-Hydroxyethyl)-4-methylthiazole <=> 4-Methyl-5-(2-phosphooxyethyl)thiazole. Reaction R04448. No gene is listed for this step.
Step 2: New starting compound: 4-Amino-5-hydroxymethyl-2-methylpyrimidine <=> 4-Amino-2-methyl-5-(phosphooxymethyl)pyrimidine. ATP + 4-Amino-5-hydroxymethyl-2-methylpyrimidine <=> ADP + 4-Amino-2-methyl-5-(phosphooxymethyl)pyrimidine (R03471, EC 2.7.1.49). Catalysed by hydroxymethylpyrimidine kinase / phosphomethylpyrimidine kinase / thiamine-phosphate diphosphorylase: thiD.
Step 3: 4-Amino-2-methyl-5-(phosphooxymethyl)pyrimidine <=> 4-Amino-5-hydroxymethyl-2-methylpyrimidine diphosphate. Reaction R04509 (thiD), as in step 4 of module M00896.
Step 4: 4-Amino-5-hydroxymethyl-2-methylpyrimidine diphosphate + 4-Methyl-5-(2-phosphooxyethyl)thiazole <=> Thiamin monophosphate. 4-Amino-5-hydroxymethyl-2-methylpyrimidine diphosphate + 4-Methyl-5-(2-phosphooxyethyl)thiazole <=> Diphosphate + Thiamin monophosphate (R03223, EC 2.5.1.3). Catalysed by hydroxymethylpyrimidine kinase / phosphomethylpyrimidine kinase / thiamine-phosphate diphosphorylase: thiD.

[UDP-GalNAc biosynthesis, Fru-6P => UDP-GalNAc (module M01002, partly present)]
Step 1: D-Fructose 6-phosphate <=> D-Glucosamine 6-phosphate. Reaction R00768 (glmS), as in step 1 of module M00909.
Step 2: D-Glucosamine 6-phosphate <=> D-Galactosamine 6-phosphate. Reaction R12220. No gene is listed for this step.
Step 3: D-Galactosamine 6-phosphate <=> alpha-D-Galactosamine 1-phosphate. Reaction R12221. No gene is listed for this step.
Step 4: alpha-D-Galactosamine 1-phosphate <=> N-Acetyl-alpha-D-galactosamine 1-phosphate. Acetyl-CoA + alpha-D-Galactosamine 1-phosphate <=> CoA + N-Acetyl-alpha-D-galactosamine 1-phosphate (R12242, EC 2.3.1.276). Catalysed by UDP-N-acetylglucosamine diphosphorylase / glucose-1-phosphate thymidylyltransferase / UDP-N-acetylgalactosamine diphosphorylase / glucosamine-1-phosphate N-acetyltransferase / galactosamine-1-phosphate N-acetyltransferase: M0R89_14165, M0R89_17845, M0R89_21585.
Step 5: N-Acetyl-alpha-D-galactosamine 1-phosphate <=> UDP-N-acetyl-D-galactosamine. UTP + N-Acetyl-alpha-D-galactosamine 1-phosphate <=> Diphosphate + UDP-N-acetyl-D-galactosamine (R10183, EC 2.7.7.83). Catalysed by UDP-N-acetylglucosamine diphosphorylase / glucose-1-phosphate thymidylyltransferase / UDP-N-acetylgalactosamine diphosphorylase / glucosamine-1-phosphate N-acetyltransferase / galactosamine-1-phosphate N-acetyltransferase: M0R89_14165, M0R89_17845, M0R89_21585.

[Serine biosynthesis, glycerate-3P => serine (module M00020, partly present)]
Step 1: 3-Phospho-D-glycerate <=> 3-Phosphonooxypyruvate. 3-Phospho-D-glycerate + NAD+ <=> 3-Phosphonooxypyruvate + NADH + H+ (R01513, EC 1.1.1.95). Catalysed by D-3-phosphoglycerate dehydrogenase / 2-oxoglutarate reductase: serA (M0R89_06005).
Step 2: 3-Phosphonooxypyruvate <=> O-Phospho-L-serine. Reaction R04173. No gene is listed for this step.
Step 3: O-Phospho-L-serine <=> L-Serine. O-Phospho-L-serine + H2O <=> L-Serine + Orthophosphate (R00582, EC 3.1.3.3). Catalysed by phosphoserine phosphatase: serB (M0R89_07695).

[Methionine degradation (module M00035, partly present)]
Step 1: L-Methionine <=> S-Adenosyl-L-methionine. Orthophosphate + Diphosphate + S-Adenosyl-L-methionine <=> ATP + L-Methionine + H2O (R00177, EC 2.5.1.6). Catalysed by S-adenosylmethionine synthetase: M0R89_17445.
Step 2: S-Adenosyl-L-methionine <=> S-Adenosyl-L-homocysteine. Reaction R04858. No gene is listed for this step.
Step 3: S-Adenosyl-L-homocysteine <=> L-Homocysteine. S-Adenosyl-L-homocysteine + H2O <=> Adenosine + L-Homocysteine (R00192, EC 3.13.2.1). Catalysed by adenosylhomocysteinase: M0R89_05020.
Step 4: L-Serine + L-Homocysteine <=> L-Cystathionine. Reaction R01290. No gene is listed for this step.

[Polyamine biosynthesis, arginine => agmatine => putrescine => spermidine (module M00133, partly present)]
Step 1: L-Arginine <=> Agmatine. L-Arginine <=> Agmatine + CO2 (R00566, EC 4.1.1.19). Catalysed by arginine decarboxylase: M0R89_04255.
Step 2: Agmatine <=> Putrescine. Agmatine + H2O <=> Putrescine + Urea (R01157, EC 3.5.3.11). Catalysed by agmatinase: speB (M0R89_01990).
Step 3: New starting compound: S-Adenosyl-L-methionine <=> S-Adenosylmethioninamine. Reaction R00178. No gene is listed for this step.
Step 4: S-Adenosylmethioninamine + Putrescine <=> Spermidine. Reaction R01920. No gene is listed for this step.

[Assimilatory nitrate reduction, nitrate => ammonia (module M00531, partly present)]
Step 1: Nitrate <=> Nitrite. Nitrite + Acceptor + H2O <=> Nitrate + Reduced acceptor (R00798, EC 1.7.99.-). Catalysed by nitrate reductase / nitrite oxidoreductase, alpha subunit: M0R89_04600; nitrate reductase / nitrite oxidoreductase, beta subunit: M0R89_04605.
Step 2: Nitrite <=> Ammonia. Ammonia + 2 H2O + 6 Oxidized ferredoxin <=> Nitrite + 6 Reduced ferredoxin + 6 H+ (R00790, EC 1.7.7.1). Catalysed by ferredoxin-nitrite reductase: M0R89_05750.

[Lipoic acid biosynthesis, plants and bacteria, octanoyl-ACP => dihydrolipoyl-E2/H (module M00881, partly present)]
Step 1: Octanoyl-[acp] <=> [Lipoyl-carrier protein E2]-N6-octanoyl-L-lysine. Reaction R12427. No gene is listed for this step.
Step 2: [Lipoyl-carrier protein E2]-N6-octanoyl-L-lysine <=> Enzyme N6-(dihydrolipoyl)lysine. [Lipoyl-carrier protein E2]-N6-octanoyl-L-lysine + [Fe-S] cluster scaffold protein carrying a [4Fe-4S]2+ cluster + 2 S-Adenosyl-L-methionine + 2 Reduced [2Fe-2S] ferredoxin + 8 H+ <=> Enzyme N6-(dihydrolipoyl)lysine + [Fe-S] cluster scaffold protein + 2 Hydrogen sulfide + 4 Fe2+ + 2 L-Methionine + 2 5'-Deoxyadenosine + 2 Oxidized [2Fe-2S] ferredoxin (R12423, EC 2.8.1.8). Catalysed by lipoyl synthase: lipA (M0R89_06755).
Step 3: From the substrate of step 1: Octanoyl-[acp] <=> [Glycine cleavage system H]-N6-octanoyl-L-lysine. Reaction R12428. No gene is listed for this step.
Step 4: [Glycine cleavage system H]-N6-octanoyl-L-lysine <=> Dihydrolipoylprotein. [Glycine cleavage system H]-N6-octanoyl-L-lysine + [Fe-S] cluster scaffold protein carrying a [4Fe-4S]2+ cluster + 2 S-Adenosyl-L-methionine + 2 Reduced [2Fe-2S] ferredoxin + 8 H+ <=> Dihydrolipoylprotein + [Fe-S] cluster scaffold protein + 2 Hydrogen sulfide + 4 Fe2+ + 2 L-Methionine + 2 5'-Deoxyadenosine + 2 Oxidized [2Fe-2S] ferredoxin (R12424, EC 2.8.1.8). Catalysed by lipoyl synthase: lipA.

[UDP-GalNAcA biosynthesis, UDP-GlcNAc => UDP-GalNAcA (module M01036, partly present)]
Step 1: UDP-N-acetyl-alpha-D-glucosamine <=> UDP-N-acetyl-2-amino-2-deoxy-D-glucuronate. UDP-N-acetyl-alpha-D-glucosamine + 2 NAD+ + H2O <=> UDP-N-acetyl-2-amino-2-deoxy-D-glucuronate + 2 NADH + 2 H+ (R00421, EC 1.1.1.136). Catalysed by UDP-N-acetyl-D-glucosamine/UDP-N-acetyl-D-galactosamine dehydrogenase: M0R89_20530.
Step 2: UDP-N-acetyl-2-amino-2-deoxy-D-glucuronate <=> UDP-N-acetyl-D-galactosaminuronic acid. Reaction R08706. No gene is listed for this step.
Step 3: From the substrate of step 1: UDP-N-acetyl-alpha-D-glucosamine <=> UDP-N-acetyl-D-galactosamine. Reaction R00418. No gene is listed for this step.
Step 4: UDP-N-acetyl-D-galactosamine <=> UDP-N-acetyl-D-galactosaminuronic acid. UDP-N-acetyl-D-galactosamine + 2 NAD+ + H2O <=> UDP-N-acetyl-D-galactosaminuronic acid + 2 NADH + 2 H+ (R06894, EC 1.1.1.-). Catalysed by UDP-N-acetyl-D-glucosamine/UDP-N-acetyl-D-galactosamine dehydrogenase: M0R89_20530.

[GDP-Man biosynthesis, Man => GDP-Man (module M01015, partly present)]
Step 1: D-Mannose <=> D-Mannose 6-phosphate. Reaction R01326. No gene is listed for this step.
Step 2: D-Mannose 6-phosphate <=> D-Mannose 1-phosphate (R01818, EC 5.4.2.8). Catalysed by phosphomannomutase / phosphoglucomutase: glmM (M0R89_07625).
Step 3: D-Mannose 1-phosphate <=> GDP-mannose. GTP + D-Mannose 1-phosphate <=> Diphosphate + GDP-mannose (R00885, EC 2.7.7.13). Catalysed by mannose-1-phosphate guanylyltransferase: M0R89_07260.

[Zeaxanthin biosynthesis, lycopene => beta-carotene => zeaxanthin (module M01045, partly present)]
Step 1: Lycopene <=> gamma-Carotene (R05341, EC 5.5.1.19). Catalysed by lycopene beta-cyclase: M0R89_09855.
Step 2: gamma-Carotene <=> beta-Carotene (R03824, EC 5.5.1.19). Catalysed by lycopene beta-cyclase: M0R89_09855.
Step 3: beta-Carotene => beta-Cryptoxanthin. Reaction R07558. No gene is listed for this step.
Step 4: beta-Cryptoxanthin => Zeaxanthin. Reaction R07559. No gene is listed for this step.

[Further reactions]
Acetoacetyl-[acp] <=> (3R)-3-Hydroxybutanoyl-[acyl-carrier protein]. (3R)-3-Hydroxybutanoyl-[acyl-carrier protein] + NADP+ <=> Acetoacetyl-[acp] + NADPH + H+ (R04533, EC 1.1.1.100). Catalysed by 3-oxoacyl-[acyl-carrier protein] reductase: M0R89_07245, M0R89_17190.
3-Oxohexanoyl-[acp] <=> (3R)-3-Hydroxyhexanoyl-[acyl-carrier protein]. (3R)-3-Hydroxyhexanoyl-[acyl-carrier protein] + NADP+ <=> 3-Oxohexanoyl-[acp] + NADPH + H+ (R04953, EC 1.1.1.100). Catalysed by 3-oxoacyl-[acyl-carrier protein] reductase: M0R89_07245, M0R89_17190.
3-Oxooctanoyl-[acp] <=> (3R)-3-Hydroxyoctanoyl-[acyl-carrier protein]. (3R)-3-Hydroxyoctanoyl-[acyl-carrier protein] + NADP+ <=> 3-Oxooctanoyl-[acp] + NADPH + H+ (R04536, EC 1.1.1.100). Catalysed by 3-oxoacyl-[acyl-carrier protein] reductase: M0R89_07245, M0R89_17190.
3-Oxodecanoyl-[acp] <=> (3R)-3-Hydroxydecanoyl-[acyl-carrier protein]. (3R)-3-Hydroxydecanoyl-[acyl-carrier protein] + NADP+ <=> 3-Oxodecanoyl-[acp] + NADPH (R04534, EC 1.1.1.100). Catalysed by 3-oxoacyl-[acyl-carrier protein] reductase: M0R89_07245, M0R89_17190.
3-Oxododecanoyl-[acp] <=> (3R)-3-Hydroxydodecanoyl-[acyl-carrier protein]. (3R)-3-Hydroxydodecanoyl-[acyl-carrier protein] + NADP+ <=> 3-Oxododecanoyl-[acp] + NADPH + H+ (R04964, EC 1.1.1.100). Catalysed by 3-oxoacyl-[acyl-carrier protein] reductase: M0R89_07245, M0R89_17190.
3-Oxotetradecanoyl-[acp] <=> (3R)-3-Hydroxytetradecanoyl-[acyl-carrier protein]. (3R)-3-Hydroxytetradecanoyl-[acyl-carrier protein] + NADP+ <=> 3-Oxotetradecanoyl-[acp] + NADPH + H+ (R04566, EC 1.1.1.100). Catalysed by 3-oxoacyl-[acyl-carrier protein] reductase: M0R89_07245, M0R89_17190.
3-Oxohexadecanoyl-[acp] <=> (3R)-3-Hydroxypalmitoyl-[acyl-carrier protein]. (3R)-3-Hydroxypalmitoyl-[acyl-carrier protein] + NADP+ <=> 3-Oxohexadecanoyl-[acp] + NADPH + H+ (R04543, EC 1.1.1.100). Catalysed by 3-oxoacyl-[acyl-carrier protein] reductase: M0R89_07245, M0R89_17190.
Acetyl-CoA <=> Malonyl-CoA. ATP + Acetyl-CoA + HCO3- <=> ADP + Orthophosphate + Malonyl-CoA (R00742, EC 6.4.1.2). Catalysed by acetyl-CoA/propionyl-CoA/long-chain acyl-CoA carboxylase, biotin carboxylase, biotin carboxyl carrier protein: M0R89_00760; acetyl-CoA/propionyl-CoA carboxylase carboxyl transferase subunit: M0R89_00795; acetyl-CoA/propionyl-CoA carboxylase, PccX subunit: M0R89_00790.
3-Hydroxypropionyl-CoA <=> Propenoyl-CoA. 3-Hydroxypropionyl-CoA <=> Propenoyl-CoA + H2O (R03045, EC 4.2.1.116). Catalysed by 3-hydroxypropionyl-coenzyme A dehydratase: M0R89_21400.
trans,trans-Farnesyl diphosphate <=> Presqualene diphosphate. 2 trans,trans-Farnesyl diphosphate <=> Diphosphate + Presqualene diphosphate (R00702, EC 2.5.1.21). Catalysed by farnesyl-diphosphate farnesyltransferase: M0R89_16730.
Presqualene diphosphate <=> Squalene. Presqualene diphosphate + NADPH + H+ <=> Diphosphate + Squalene + NADP+ (R02872, EC 2.5.1.21). Catalysed by farnesyl-diphosphate farnesyltransferase: M0R89_16730.
Catechol <=> 2-Hydroxymuconate semialdehyde. Catechol + Oxygen <=> 2-Hydroxymuconate semialdehyde (R00816, EC 1.13.11.2). Catalysed by catechol 2,3-dioxygenase: M0R89_10250.
4-Methylcatechol <=> 2-Hydroxy-5-methyl-cis,cis-muconic semialdehyde. 4-Methylcatechol + Oxygen <=> 2-Hydroxy-5-methyl-cis,cis-muconic semialdehyde (R05295, EC 1.13.11.2). Catalysed by catechol 2,3-dioxygenase: M0R89_10250.
3-Oxo-OPC8-CoA <=> OPC6-CoA. OPC6-CoA + Acetyl-CoA <=> CoA + 3-Oxo-OPC8-CoA (R07891, EC 2.3.1.16). Catalysed by acetyl-CoA acyltransferase: M0R89_04850.
3-Oxo-OPC6-CoA <=> OPC4-CoA. OPC4-CoA + Acetyl-CoA <=> CoA + 3-Oxo-OPC6-CoA (R07895, EC 2.3.1.16). Catalysed by acetyl-CoA acyltransferase: M0R89_04850.
3-Oxo-OPC4-CoA <=> (+)-7-Isojasmonic acid CoA. (+)-7-Isojasmonic acid CoA + Acetyl-CoA <=> CoA + 3-Oxo-OPC4-CoA (R07899, EC 2.3.1.16). Catalysed by acetyl-CoA acyltransferase: M0R89_04850.
(R)-3-Hydroxybutanoyl-CoA <=> Crotonoyl-CoA. (R)-3-Hydroxybutanoyl-CoA <=> Crotonoyl-CoA + H2O (R03027, EC 4.2.1.55). Catalysed by 3-hydroxybutyryl-CoA dehydratase: M0R89_10970.
(2S)-Ethylmalonyl-CoA <=> (2R)-Ethylmalonyl-CoA (R09979, EC 5.1.99.1). Catalysed by methylmalonyl-CoA/ethylmalonyl-CoA epimerase: mce, M0R89_15740.
D-Erythrose 4-phosphate + Glycerone phosphate <=> Sedoheptulose 1,7-bisphosphate. Sedoheptulose 1,7-bisphosphate <=> Glycerone phosphate + D-Erythrose 4-phosphate (R01829, EC 4.1.2.13). Catalysed by fructose-bisphosphate aldolase, class I: M0R89_16705.
D-Ribose 5-phosphate <=> D-Ribulose 5-phosphate (R01056, EC 5.3.1.6). Catalysed by ribose 5-phosphate isomerase A: rpiA (M0R89_05455).
7,8-Dihydroneopterin 3'-triphosphate <=> 7,8-Dihydroneopterin. 7,8-Dihydroneopterin 3'-triphosphate + 3 H2O <=> 7,8-Dihydroneopterin + 3 Orthophosphate (R04620, EC 3.1.3.1). Catalysed by alkaline phosphatase D: M0R89_19360.
7,8-Dihydroneopterin <=> 6-(Hydroxymethyl)-7,8-dihydropterin. 7,8-Dihydroneopterin <=> Glycolaldehyde + 6-(Hydroxymethyl)-7,8-dihydropterin (R03504, EC 4.1.2.25). Catalysed by dihydroneopterin aldolase: M0R89_08290.
6-(Hydroxymethyl)-7,8-dihydropterin <=> 6-Hydroxymethyl-7,8-dihydropterin diphosphate. ATP + 6-(Hydroxymethyl)-7,8-dihydropterin <=> AMP + 6-Hydroxymethyl-7,8-dihydropterin diphosphate (R03503, EC 2.7.6.3). Catalysed by 2-amino-4-hydroxy-6-hydroxymethyldihydropteridine diphosphokinase: M0R89_15770.
6-(Hydroxymethyl)-7,8-dihydropterin <=> Dihydropteroate. 6-(Hydroxymethyl)-7,8-dihydropterin + 4-Aminobenzoate <=> Dihydropteroate + H2O (R03066, EC 2.5.1.15). Catalysed by dihydropteroate synthase: folP (M0R89_15775); dihydrofolate synthase / dihydropteroate synthase: folP (M0R89_12770).
6-Hydroxymethyl-7,8-dihydropterin diphosphate <=> Dihydropteroate. 6-Hydroxymethyl-7,8-dihydropterin diphosphate + 4-Aminobenzoate <=> Diphosphate + Dihydropteroate (R03067, EC 2.5.1.15). Catalysed by dihydropteroate synthase: folP; dihydrofolate synthase / dihydropteroate synthase: folP.
Dihydropteroate <=> Dihydrofolate. ATP + Dihydropteroate + L-Glutamate <=> ADP + Orthophosphate + Dihydrofolate (R02237, EC 6.3.2.12). Catalysed by dihydrofolate synthase / dihydropteroate synthase: folP.
5'-Methylthioadenosine <=> S-Methyl-5-thio-D-ribose 1-phosphate. 5'-Methylthioadenosine + Orthophosphate <=> Adenine + S-Methyl-5-thio-D-ribose 1-phosphate (R01402, EC 2.4.2.28). Catalysed by 5'-methylthioadenosine phosphorylase: mtnP (M0R89_10610).
Geranylgeranyl diphosphate <=> Prephytoene diphosphate. 2 Geranylgeranyl diphosphate <=> Diphosphate + Prephytoene diphosphate (R02065, EC 2.5.1.32). Catalysed by 15-cis-phytoene synthase: M0R89_11950.
Prephytoene diphosphate <=> 15-cis-Phytoene. Prephytoene diphosphate <=> Diphosphate + 15-cis-Phytoene (R04218, EC 2.5.1.32). Catalysed by 15-cis-phytoene synthase: M0R89_11950.
5-Aminopentanoate <=> 5-Oxopentanoate. 5-Aminopentanoate + 2-Oxoglutarate <=> 5-Oxopentanoate + L-Glutamate (R02274, EC 2.6.1.48). Catalysed by 4-aminobutyrate aminotransferase / (S)-3-amino-2-methylpropionate transaminase / 5-aminovalerate transaminase: M0R89_04925.
5-Oxopentanoate <=> Glutarate. 5-Oxopentanoate + NAD+ + H2O <=> Glutarate + NADH + H+ (R02401, EC 1.2.1.20). Catalysed by succinate-semialdehyde dehydrogenase / glutarate-semialdehyde dehydrogenase: M0R89_18710, M0R89_18950.
Glutaryl-CoA <=> Crotonoyl-CoA. Glutaryl-CoA + Electron-transferring flavoprotein <=> Crotonoyl-CoA + Reduced electron-transferring flavoprotein + CO2 (R02488, EC 1.3.8.6). Catalysed by glutaryl-CoA dehydrogenase: M0R89_05205.
alpha-D-Glucose 6-phosphate <=> beta-D-Glucose 6-phosphate (R02739, EC 5.3.1.9). Catalysed by glucose-6-phosphate isomerase: M0R89_04190.
2-Phosphoglycolate <=> Glycolate. 2-Phosphoglycolate + H2O <=> Glycolate + Orthophosphate (R01334, EC 3.1.3.18). Catalysed by phosphoglycolate phosphatase: M0R89_01160, M0R89_02040; phosphoglycolate phosphatase: M0R89_17255.
Glyoxylate + L-Glutamate <=> 2-Oxoglutarate + Glycine. Glycine + 2-Oxoglutarate <=> Glyoxylate + L-Glutamate (R00372, EC 2.6.1.44). Catalysed by alanine-glyoxylate transaminase / serine-glyoxylate transaminase / serine-pyruvate transaminase: M0R89_17545.
Glyoxylate <=> Glycine. L-Alanine + Glyoxylate <=> Pyruvate + Glycine (R00369, EC 2.6.1.44). Catalysed by alanine-glyoxylate transaminase / serine-glyoxylate transaminase / serine-pyruvate transaminase: M0R89_17545.
3-Ketoglutaryl-[acp] methyl ester <=> 3-Hydroxyglutaryl-[acp] methyl ester. 3-Ketoglutaryl-[acp] methyl ester + NADPH + H+ <=> 3-Hydroxyglutaryl-[acp] methyl ester + NADP+ (R10116, EC 1.1.1.100). Catalysed by 3-oxoacyl-[acyl-carrier protein] reductase: M0R89_07245, M0R89_17190.
3-Ketopimeloyl-[acp] methyl ester <=> 3-Hydroxypimeloyl-[acp] methyl ester. 3-Ketopimeloyl-[acp] methyl ester + NADPH + H+ <=> 3-Hydroxypimeloyl-[acp] methyl ester + NADP+ (R10120, EC 1.1.1.100). Catalysed by 3-oxoacyl-[acyl-carrier protein] reductase: M0R89_07245, M0R89_17190.
Adenylyl-[sulfur-carrier protein] <=> Thiocarboxy-[sulfur-carrier protein]. [Enzyme]-S-sulfanylcysteine + Adenylyl-[sulfur-carrier protein] + Reduced acceptor <=> AMP + Thiocarboxy-[sulfur-carrier protein] + [Enzyme]-cysteine + Acceptor (R07461, EC 2.8.1.4). Catalysed by tRNA uracil 4-sulfurtransferase: M0R89_17440.
UDP-glucose <=> UDP-glucuronate. UDP-glucose + H2O + 2 NAD+ <=> UDP-glucuronate + 2 NADH + 2 H+ (R00286, EC 1.1.1.22). Catalysed by UDPglucose 6-dehydrogenase: M0R89_17610.
Xylitol <=> D-Xylulose. Xylitol + NAD+ <=> D-Xylulose + NADH + H+ (R01896, EC 1.1.1.14). Catalysed by L-iditol 2-dehydrogenase: M0R89_14280.
Phenylacetic acid <=> Phenylacetyl-CoA. ATP + Phenylacetic acid + CoA <=> AMP + Diphosphate + Phenylacetyl-CoA (R02539, EC 6.2.1.30). Catalysed by phenylacetate-CoA ligase: M0R89_17140.
Phenylacetyl-CoA <=> 2-(1,2-Epoxy-1,2-dihydrophenyl)acetyl-CoA. Phenylacetyl-CoA + Oxygen + NADPH + H+ <=> 2-(1,2-Epoxy-1,2-dihydrophenyl)acetyl-CoA + H2O + NADP+ (R09838, EC 1.14.13.149). Catalysed by ring-1,2-phenylacetyl-CoA epoxidase subunit PaaA: paaA (M0R89_17055); ring-1,2-phenylacetyl-CoA epoxidase subunit PaaB: M0R89_17050; ring-1,2-phenylacetyl-CoA epoxidase subunit PaaC: paaC (M0R89_17045).
(3S)-3-Hydroxyadipyl-CoA <=> 3-Oxoadipyl-CoA. (3S)-3-Hydroxyadipyl-CoA + NAD+ <=> 3-Oxoadipyl-CoA + NADH + H+ (R06941, EC 1.1.1.157). Catalysed by 3-hydroxybutyryl-CoA dehydrogenase: M0R89_16715, M0R89_17170.
3-Oxoadipyl-CoA <=> Succinyl-CoA. Succinyl-CoA + Acetyl-CoA <=> CoA + 3-Oxoadipyl-CoA (R00829, EC 2.3.1.16). Catalysed by acetyl-CoA acyltransferase: M0R89_04850.
3-Hydroxy-L-kynurenine <=> 3-Hydroxyanthranilate. 3-Hydroxy-L-kynurenine + H2O <=> 3-Hydroxyanthranilate + L-Alanine (R02668, EC 3.7.1.3). Catalysed by kynureninase: kynU (M0R89_05820).
L-Leucine <=> 4-Methyl-2-oxopentanoate. L-Leucine + 2-Oxoglutarate <=> 4-Methyl-2-oxopentanoate + L-Glutamate (R01090, EC 2.6.1.42). Catalysed by branched-chain amino acid aminotransferase: M0R89_07015, M0R89_10825.
3-Methylbutanoyl-CoA <=> 3-Methylcrotonyl-CoA. 3-Methylbutanoyl-CoA + FAD <=> 3-Methylcrotonyl-CoA + FADH2 (R04095, EC 1.3.8.7). Catalysed by acyl-CoA dehydrogenase: M0R89_10000, M0R89_21415.
GDP-mannose <=> GDP-L-galactose (R00889, EC 5.1.3.18). Catalysed by GDP-D-mannose 3', 5'-epimerase: M0R89_04050.
Oxaloacetate <=> L-Aspartate. L-Aspartate + 2-Oxoglutarate <=> Oxaloacetate + L-Glutamate (R00355, EC 2.6.1.1). Catalysed by aspartate aminotransferase: M0R89_13440, M0R89_14915, M0R89_16440.
5-Formyl-5,6,7,8-tetrahydromethanopterin <=> 5,10-Methenyltetrahydromethanopterin. 5,10-Methenyltetrahydromethanopterin + H2O <=> 5-Formyl-5,6,7,8-tetrahydromethanopterin + H+ (R03464, EC 3.5.4.27). Catalysed by methenyltetrahydromethanopterin cyclohydrolase: mch (M0R89_02735).
5,10-Methylenetetrahydromethanopterin <=> 5-Methyl-5,6,7,8-tetrahydromethanopterin. 5,10-Methylenetetrahydromethanopterin + Reduced coenzyme F420 <=> 5-Methyl-5,6,7,8-tetrahydromethanopterin + Coenzyme F420 (R04464, EC 1.5.98.2). Catalysed by 5,10-methylenetetrahydromethanopterin reductase: M0R89_08695.
N-Acetyl-L-citrulline <=> L-Citrulline. N-Acetyl-L-citrulline + H2O <=> Acetate + L-Citrulline (R09107, EC 3.5.1.16). Catalysed by acetylornithine deacetylase: M0R89_08500, M0R89_09535.
Indoleglycerol phosphate <=> Indole. Indoleglycerol phosphate <=> Indole + D-Glyceraldehyde 3-phosphate (R02340, EC 4.2.1.20). Catalysed by tryptophan synthase alpha chain: trpA; tryptophan synthase beta chain: trpB.
Nitrite <=> Nitric oxide. Nitric oxide + H2O + Ferricytochrome c <=> Nitrite + Ferrocytochrome c + H+ (R00783, EC 1.7.2.1). Catalysed by nitrite reductase (NO-forming): nirK (M0R89_04555).
Nitrite <=> Nitric oxide. Nitric oxide + H2O + Oxidized azurin <=> Nitrite + Reduced azurin + H+ (R00785, EC 1.7.2.1). Catalysed by nitrite reductase (NO-forming): nirK.
Nitric oxide <=> Nitrous oxide. 2 Nitric oxide + 2 Ferrocytochrome c + 2 H+ <=> Nitrous oxide + 2 Ferricytochrome c + H2O (R00294, EC 1.7.2.5). Catalysed by nitric oxide reductase subunit B: M0R89_04560.
7,8-Dihydroneopterin 3'-triphosphate <=> 6-Carboxy-5,6,7,8-tetrahydropterin. 7,8-Dihydroneopterin 3'-triphosphate + H2O <=> 6-Carboxy-5,6,7,8-tetrahydropterin + Acetaldehyde + Triphosphate (R09959, EC 4.1.2.50). Catalysed by 6-pyruvoyltetrahydropterin/6-carboxytetrahydropterin synthase: M0R89_09835, M0R89_15055.
6-Carboxy-5,6,7,8-tetrahydropterin <=> 7-Carboxy-7-carbaguanine. 6-Carboxy-5,6,7,8-tetrahydropterin <=> 7-Carboxy-7-carbaguanine + Ammonia (R10002, EC 4.3.99.3). Catalysed by 7-carboxy-7-deazaguanine synthase: M0R89_15050.
7-Carboxy-7-carbaguanine <=> 7-Cyano-7-carbaguanine. 2 ATP + Ammonia + 7-Carboxy-7-carbaguanine <=> 2 AMP + 2 Diphosphate + 7-Cyano-7-carbaguanine (R09978, EC 6.3.4.20). Catalysed by 7-cyano-7-deazaguanine synthase: queC (M0R89_15040).
Acetate <=> Acetyl-CoA. ATP + Acetate + CoA <=> AMP + Diphosphate + Acetyl-CoA (R00235, EC 6.2.1.1). Catalysed by acetyl-CoA synthetase: acs (M0R89_08570), acs (M0R89_08580), M0R89_11345, acs (M0R89_13530), M0R89_14520, M0R89_17380.
IMP <=> Inosine. IMP + H2O <=> Inosine + Orthophosphate (R01126, EC 3.1.3.5). Catalysed by 5'/3'-nucleotidase: surE (M0R89_18220).
AMP <=> Adenosine. AMP + H2O <=> Adenosine + Orthophosphate (R00183, EC 3.1.3.5). Catalysed by 5'/3'-nucleotidase: surE.
2-trans,6-trans-Farnesal <=> Farnesoic acid. 2-trans,6-trans-Farnesal + NAD+ + H2O <=> Farnesoic acid + NADH + H+ (R08146, EC 1.2.1.3). Catalysed by aldehyde dehydrogenase (NAD+): M0R89_04880, M0R89_07970, M0R89_16600, M0R89_19670.
3-Ureidopropionate <=> beta-Alanine. 3-Ureidopropionate + H2O <=> beta-Alanine + CO2 + Ammonia (R00905, EC 3.5.1.6). Catalysed by beta-ureidopropionase / N-carbamoyl-L-amino-acid hydrolase: M0R89_03750, M0R89_18915.
(R)-3-Ureidoisobutyrate <=> (R)-3-Amino-2-methylpropanoate. (R)-3-Ureidoisobutyrate + H2O <=> (R)-3-Amino-2-methylpropanoate + CO2 + Ammonia (R04666, EC 3.5.1.6). Catalysed by beta-ureidopropionase / N-carbamoyl-L-amino-acid hydrolase: M0R89_03750, M0R89_18915.
Maleic acid <=> Fumarate (R01087, EC 5.2.1.1). Catalysed by maleate isomerase: M0R89_21500.
L-Threonine <=> 2-Oxobutanoate. L-Threonine <=> 2-Oxobutanoate + Ammonia (R00996, EC 4.3.1.19). Catalysed by threonine dehydratase: ilvA.
L-Homocysteine <=> L-Cystathionine. O-Acetyl-L-serine + L-Homocysteine <=> L-Cystathionine + Acetate (R10305, EC 2.5.1.134). Catalysed by cystathionine beta-synthase (O-acetyl-L-serine): M0R89_11725.
L-Cystathionine <=> L-Cysteine. L-Cystathionine + H2O <=> L-Cysteine + Ammonia + 2-Oxobutanoate (R01001, EC 4.4.1.1). Catalysed by cystathionine gamma-lyase: M0R89_03500, M0R89_15460.
7,8-Dihydroneopterin 3'-triphosphate <=> 6-Pyruvoyltetrahydropterin. 7,8-Dihydroneopterin 3'-triphosphate <=> 6-Pyruvoyltetrahydropterin + Triphosphate (R04286, EC 4.2.3.12). Catalysed by 6-pyruvoyltetrahydropterin/6-carboxytetrahydropterin synthase: M0R89_09835, M0R89_15055.
L-Tyrosine <=> Tyramine. L-Tyrosine <=> Tyramine + CO2 (R00736, EC 4.1.1.25). Catalysed by tyrosine decarboxylase / aspartate 1-decarboxylase: mfnA (M0R89_11045).
Ammonia <=> L-Glutamine. ATP + L-Glutamate + Ammonia <=> ADP + Orthophosphate + L-Glutamine (R00253, EC 6.3.1.2). Catalysed by glutamine synthetase: glnA (M0R89_05150).
Very-long-chain acyl-CoA <=> Very-long-chain alpha-carboxyacyl-CoA. ATP + Very-long-chain acyl-CoA + HCO3- <=> ADP + Orthophosphate + Very-long-chain alpha-carboxyacyl-CoA (R13256, EC 6.4.1.-). Catalysed by acetyl-CoA/propionyl-CoA/long-chain acyl-CoA carboxylase, biotin carboxylase, biotin carboxyl carrier protein: M0R89_00760.
(2R)-3-Sulfolactate <=> 3-Sulfopyruvate. (2R)-3-Sulfolactate + NAD+ <=> 3-Sulfopyruvate + NADH + H+ (R07136, EC 1.1.1.337, 1.1.1.37). Catalysed by malate dehydrogenase: M0R89_06535; L-2-hydroxycarboxylate dehydrogenase (NAD+): M0R89_21370.
N-Acetylornithine <=> L-Ornithine. N-Acetylornithine + H2O <=> Acetate + L-Ornithine (R00669, EC 3.5.1.16). Catalysed by acetylornithine deacetylase: M0R89_08500, M0R89_09535.
L-Arginine <=> L-Ornithine + Urea. L-Arginine + H2O <=> L-Ornithine + Urea (R00551, EC 3.5.3.1). Catalysed by arginase: rocF (M0R89_13870).
D-Glyceraldehyde <=> D-Glycerate. D-Glyceraldehyde + H2O + Oxidized ferredoxin <=> D-Glycerate + H+ + Reduced ferredoxin (R08571, EC 1.2.7.5). Catalysed by aldehyde:ferredoxin oxidoreductase: M0R89_03510, M0R89_04790, M0R89_04860.
L-Aspartate <=> beta-Alanine. L-Aspartate <=> beta-Alanine + CO2 (R00489, EC 4.1.1.11). Catalysed by tyrosine decarboxylase / aspartate 1-decarboxylase: mfnA.
3-Oxopropanoate <=> Acetyl-CoA. 3-Oxopropanoate + CoA + NAD+ <=> Acetyl-CoA + CO2 + NADH + H+ (R00705, EC 1.2.1.18, 1.2.1.27). Catalysed by malonate-semialdehyde dehydrogenase (acetylating) / methylmalonate-semialdehyde dehydrogenase: M0R89_04865.
3-Oxopropanoate <=> Acetyl-CoA. 3-Oxopropanoate + CoA + NADP+ <=> Acetyl-CoA + CO2 + NADPH + H+ (R00706, EC 1.2.1.18). Catalysed by malonate-semialdehyde dehydrogenase (acetylating) / methylmalonate-semialdehyde dehydrogenase: M0R89_04865.
3-Aminopropanal <=> beta-Alanine. 3-Aminopropanal + NAD+ + H2O <=> beta-Alanine + NADH + H+ (R00904, EC 1.2.1.3). Catalysed by aldehyde dehydrogenase (NAD+): M0R89_04880, M0R89_07970, M0R89_16600, M0R89_19670.
D-Glucose 1-phosphate <=> dTDP-glucose. dTTP + D-Glucose 1-phosphate <=> Diphosphate + dTDP-glucose (R02328, EC 2.7.7.24). Catalysed by glucose-1-phosphate thymidylyltransferase: M0R89_03855, M0R89_04105, M0R89_10795, M0R89_19300; UDP-N-acetylglucosamine diphosphorylase / glucose-1-phosphate thymidylyltransferase / UDP-N-acetylgalactosamine diphosphorylase / glucosamine-1-phosphate N-acetyltransferase / galactosamine-1-phosphate N-acetyltransferase: M0R89_14165, M0R89_17845, M0R89_21585.
L-Glutamate + L-Cysteine <=> gamma-L-Glutamyl-L-cysteine. ATP + L-Glutamate + L-Cysteine <=> ADP + Orthophosphate + gamma-L-Glutamyl-L-cysteine (R00894, EC 6.3.2.2). Catalysed by glutamate---cysteine ligase / carboxylate-amine ligase: M0R89_17005.
1D-myo-Inositol 3-phosphate <=> myo-Inositol. 1D-myo-Inositol 3-phosphate + H2O <=> myo-Inositol + Orthophosphate (R01187, EC 3.1.3.25). Catalysed by myo-inositol-1(or 4)-monophosphatase: M0R89_01030.
N4-Acetylaminobutanal <=> 4-Acetamidobutanoate. N4-Acetylaminobutanal + NAD+ + H2O <=> 4-Acetamidobutanoate + NADH + H+ (R05050, EC 1.2.1.3). Catalysed by aldehyde dehydrogenase (NAD+): M0R89_04880, M0R89_07970, M0R89_16600, M0R89_19670.
(S)-Malate <=> Pyruvate + CO2. (S)-Malate + NADP+ <=> Pyruvate + CO2 + NADPH + H+ (R00216, EC 1.1.1.40). Catalysed by malate dehydrogenase (oxaloacetate-decarboxylating)(NADP+): M0R89_01645.
3'-Phosphoadenylyl sulfate <=> Sulfite. Thioredoxin + 3'-Phosphoadenylyl sulfate <=> Thioredoxin disulfide + Sulfite + Adenosine 3',5'-bisphosphate (R02021, EC 1.8.4.8). Catalysed by phosphoadenosine phosphosulfate reductase: M0R89_12655.
UDP-alpha-D-galactose <=> UDP-glucose. UDP-glucose <=> UDP-alpha-D-galactose (R00291, EC 5.1.3.2). Catalysed by UDP-glucose 4-epimerase: M0R89_13865, M0R89_17805, M0R89_19460.
2,5-Dioxopentanoate <=> 2-Oxoglutarate. 2,5-Dioxopentanoate + NADP+ + H2O <=> 2-Oxoglutarate + NADPH + H+ (R00264, EC 1.2.1.3). Catalysed by aldehyde dehydrogenase (NAD+): M0R89_04880, M0R89_07970, M0R89_16600, M0R89_19670.
